Fructose and mannose metabolism in Lacticaseibacillus paracasei ATCC 334
Subsystem of Lactobacillus casei ATCC 334 (Tjmoutinho/Lactobacillus), a genome-scale metabolic model of Lacticaseibacillus paracasei ATCC 334. It holds 6 reactions and 8 genes.
The model file names no subsystems; reactions are grouped by the subsystem or pathway that their identifiers have in BiGG, VMH, KEGG or MetaCyc, so a group may be only a fragment of its pathway.

reaction | equation | compartment | EC | gene rule | PMID
rxn02262_c: ATP:6-deoxy-L-galactose 1-phosphotransferase | ATP + L-Fucose ⇌ ADP + H+ + L-Fucose 1-phosphate | cytosol | 2.7.1.52 | 321967_._11_._peg_._1327 | -
rxn00627_c: ATP:D-fructose 1-phosphotransferase | ATP + D-Fructose ⇌ ADP + H+ + D-fructose-1-phosphate | cytosol | 2.7.1.3 | 321967_._11_._peg_._1944 | -
rxn01492_c: ATP:D-fructose-1-phosphate 6-phosphotransferase | ATP + D-fructose-1-phosphate ⇌ ADP + H+ + D-fructose-1,6-bisphosphate | cytosol | 2.7.1.56 | ((321967_._11_._peg_._2598 or 321967_._11_._peg_._680) and 321967_._11_._peg_._1327) or 321967_._11_._peg_._668 | -
rxn01870_c: D-Fructose 1-phosphate D-glyceraldehyde-3-phosphate-lyase | D-fructose-1-phosphate ⇌ Glycerone-phosphate + D-Glyceraldehyde | cytosol | 4.1.2.13 | 321967_._11_._peg_._452 | -
rxn01621_c: L-Rhamnulose-1-phosphate lactaldehyde-lyase | L-Rhamnulose 1-phosphate ⇌ Glycerone-phosphate + L-Lactaldehyde | cytosol | 4.1.2.19 | 321967_._11_._peg_._200 | -
rxn01329_c: D-Mannose 6-phosphate 1,6-phosphomutase | D-mannose-6-phosphate ⇌ D-Mannose1-phosphate | cytosol | 5.4.2.8 | 321967_._11_._peg_._920 | -

Genes: 321967_._11_._peg_._2598, 321967_._11_._peg_._680, 321967_._11_._peg_._1327, 321967_._11_._peg_._668, 321967_._11_._peg_._1944, 321967_._11_._peg_._452, 321967_._11_._peg_._200, 321967_._11_._peg_._920